De Novo Triacylglycerol Biosynthesis TG(10:0/10:0/a-17:0) (SMP0104846, PW105887)

Organism: Rattus norvegicus
Category: Metabolic

Description:
A triglyceride (TG, triacylglycerol, TAG, or triacylglyceride) is an ester derived from glycerol and three fatty acids. Triglycerides are the main constituents of body fat in humans and other animals, as well as vegetable fat. They are also present in the blood to enable the bidirectional transference of adipose fat and blood glucose from the liver, and are a major component of human skin oils (Wikipedia). De novo biosynthesis of triglycerides is also known as the phosphatidic acid pathway, and it is mainly associated with the liver and adipose tissue. All membrane-localized enzymes are coloured dark green in the image. First, dihydroxyacetone phosphate (or glycerone phosphate) from glycolysis is used by the cytosolic enzyme glycerol-3-phosphate dehydrogenase [NAD(+)] to synthesize sn-glycerol 3-phosphate. Second, the mitochondrial outer membrane enzyme glycerol-3-phosphate acyltransferase esterifies an acyl-group to the sn-1 position of sn-glycerol 3-phosphate to form 1-acyl-sn-glycerol 3-phosphate (lysophosphatidic acid or LPA). The next three steps are localized to the endoplasmic reticulum membrane. The enzyme 1-acyl-sn-glycerol-3-phosphate acyltransferase converts LPA into phosphatidic acid (1,2-diacyl-sn-glycerol 3-phosphate) by esterifying an acyl-group to the sn-2 position of the glycerol backbone. Next, magnesium-dependent phosphatidate phosphatase catalyzes the conversion of phosphatidic acid into diacylglycerol. Last, the enzyme diacylglycerol O-acyltransferase synthesizes triacylglycerol from diacylglycerol and a fatty acyl-CoA.

Reactions and transport:
1. NADH + Dihydroxyacetone phosphate + Hydrogen Ion => NAD + Glycerol 3-phosphate; enzyme: Glycerol-3-phosphate dehydrogenase [NAD(+)], cytoplasmic (Gpd1l)
2. Decanoyl-CoA + Glycerol 3-phosphate => Coenzyme A + LPA(10:0/0:0); enzyme: Glycerol-3-phosphate acyltransferase 2, mitochondrial (Gpat2)
3. Transport: LPA(10:0/0:0) [Mitochondrial Outer Membrane] => LPA(10:0/0:0) [Endoplasmic Reticulum Membrane]
4. LPA(10:0/0:0) + Decanoyl-CoA => Coenzyme A + PA(10:0/10:0); enzyme: 1-acylglycerol-3-phosphate O-acyltransferase 1
5. Water + PA(10:0/10:0) => DG(10:0/10:0/0:0) + Phosphate; enzyme: Lipin 2
6. DG(10:0/10:0/0:0) + Anteisoheptadecanoyl-CoA => Coenzyme A + TG(10:0/10:0/a-17:0); enzyme: Diacylglycerol O-acyltransferase (Dgat1)

Linked pathways:
Glycolysis via Dihydroxyacetone phosphate

Proteins:
Glycerol-3-phosphate dehydrogenase [NAD(+)] (Gpd1l, D3ZAP9); Glycerol-3-phosphate acyltransferase 2, mitochondrial (Gpat2, D3ZI76); 1-acylglycerol-3-phosphate O-acyltransferase 1; Lipin 2; Diacylglycerol O-acyltransferase 1 (Dgat1, Q9ERM3)

Metabolites:
Anteisoheptadecanoyl-CoA; Coenzyme A; DG(10:0/10:0/0:0); Decanoyl-CoA; Dihydroxyacetone phosphate; Glycerol 3-phosphate; Hydrogen Ion; LPA(10:0/0:0); NAD; NADH; PA(10:0/10:0); Phosphate; TG(10:0/10:0/a-17:0); Water